One subsystem of AGORA2 Helicobacter pylori NQ4191, a genome-scale metabolic model of Helicobacter pylori NQ4191, version 2.01: 3 reactions and 4 genes.
Reactions are grouped by the subsystem they have in other AGORA2 strains.

- ATP + 1D-myo-inositol 1,4,5-trisphosphate(6-) → ADP + H+ + 1D-myo-inositol 1,3,4,5-tetrakisphosphate(8-) in the cytoplasm. Inositol-1, 4, 5-Trisphosphate 3-Kinase, encoded by WP_000833876.1 or HPNQ4191_RS08220.
- H2O + myo-inositol hexakisphosphate(12-) ⇌ myo-inositol 1,3,4,5,6-pentakisphosphate(10-) + phosphate in the cytoplasm. myo-Inositol-hexakisphosphate 6-phosphohydrolase, encoded by HPNQ4191_RS01435.
- ATP + 1-phosphatidyl-1D-myo-inositol 4-phosphate(3-) ⇌ ADP + H+ + phosphatidylinositol 4,5-bisphosphate in the cytoplasm. ATP:1-phosphatidyl-1D-myo-inositol-4-phosphate 5-phosphotransferase, encoded by WP_001164292.1.

Genes: WP_000833876.1, HPNQ4191_RS08220, HPNQ4191_RS01435, WP_001164292.1

Subsystem: Inositol phosphate metabolism